Starch and sucrose metabolism in Bifidobacterium breve (metagenomic species pangenome msp_0627)
Subsystem of Gut microbiome atlas model msp_0627, a genome-scale metabolic model of Bifidobacterium breve (metagenomic species pangenome msp_0627). It holds 22 reactions.
The model file names no subsystems; reactions are grouped by the subsystem or pathway that their identifiers have in BiGG, VMH, KEGG or MetaCyc, so a group may be only a fragment of its pathway.

1. beta-D-Glucoside glucohydrolase, EC 3.2.1.21
   H2O + CELB → 2 beta-D-Glucose  (cytosol)

2. 1,4-beta-D-Glucan glucohydrolase, EC 3.2.1.74, 3.2.1.21
   H2O + CELB → 2 D-Glucose  (cytosol)

3. Amylomaltase (maltotriose), EC 2.4.1.25
   Maltose + Amylotriose ⇌ D-Glucose + Maltotetraose  (cytosol)

4. Amylomaltase (maltotetraose), EC 2.4.1.25
   Maltose + Maltotetraose ⇌ D-Glucose + Maltopentaose  (cytosol)

5. Amylomaltase (maltopentaose), EC 2.4.1.25
   Maltose + Maltopentaose ⇌ D-Glucose + Maltohexaose  (cytosol)

6. UDPglucose:D-fructose-6-phosphate 2-alpha-D-glucosyltransferase, EC 2.4.1.14
   UDP-glucose + D-fructose-6-phosphate ⇌ UDP + 6-Phosphosucrose  (cytosol)

7. Sucrose 6-phosphate fructohydrolase, EC 3.2.1.26
   H2O + 6-Phosphosucrose → D-glucose-6-phosphate + D-Fructose  (cytosol)

8. Sucrose:orthophosphate alpha-D-glucosyltransferase, EC 2.4.1.7
   Phosphate + H+ + Sucrose ⇌ D-Fructose + Glucose-1-phosphate  (cytosol)

9. ATP:alpha-D-glucose-1-phosphate adenyltransferase, EC 2.7.7.27
   ATP + Glucose-1-phosphate ⇌ PPi + ADPglucose  (cytosol)

10. 1,4-alpha-D-Glucan:orthophosphate alpha-D-glucosyltransferase, EC 2.4.1.1
   Phosphate + H+ + Starch ⇌ Glucose-1-phosphate + Amylose  (cytosol)

11. UDP-D-glucuronate carboxy-lyase, EC 4.1.1.35
   H+ + UDPglucuronate ⇌ CO2 + UDP-xylose  (cytosol)

12. UDPglucuronate 4-epimerase, EC 5.1.3.6
   UDPglucuronate ⇌ UDPgalacturonate  (cytosol)

13. beta-D-Glucose 1-phosphate 1,6-phosphomutase, EC 5.4.2.6
   beta-D-Glucose 1-phosphate ⇌ beta-D-Glucose 6-phosphate  (cytosol)

14. Protein-N(pai)-phosphohistidine:sugar N(pai)-phosphotransferase, EC 2.7.1.69
   H+ + Sucrose + Protein N-pros-phosphohistidine → 6-Phosphosucrose + Protein histidine  (cytosol)

15. Dextrin 6-alpha-D-glucanohydrolase, EC 3.2.1.33
   H2O + Starch → D-Glucose + Amylose  (cytosol)

16. Cyclomaltodextrin dextrin-hydrolase (decyclizing), EC 3.2.1.54
   H2O + Cyclomaltodextrin → Maltodextrin  (cytosol)

17. D-Glucoside glucohydrolase, EC 3.2.1.21
   H2O + D-Glucoside → D-Glucose + ROH  (cytosol)

18. 1,4-alpha-D-Glucan maltohydrolase, EC 3.2.1.2
   Starch → 4 D-Glucose + Maltose  (cytosol)

19. alpha-D-Glucoside glucohydrolase, EC 3.2.1.20
   H2O + Maltose → 2 D-Glucose  (cytosol)

20. Maltose alpha-D-glucosylmutase, EC 5.4.99.16
   Maltose ⇌ TRHL  (cytosol)

21. rxn11965, EC 2.7.1.69
   H+ + TRHL + Protein N-pros-phosphohistidine → Trehalose 6-phosphate + Protein histidine  (cytosol)

22. Protein-N(pai)-phosphohistidine:sugar N(pai)-phosphotransferase, EC 2.7.1.69
   H+ + Maltose + Protein N-pros-phosphohistidine → maltose-6-phosphate + Protein histidine  (cytosol)